AGORA2 Salmonella enterica subsp enterica serovar Agona str 43 E 09: genome-scale metabolic model of Salmonella enterica subsp enterica serovar Agona str 43 E 09 (version 2.01)
AGORA2 reconstructs the metabolism of human-associated microbes: drafts from KBase/ModelSEED refined with the DEMETER pipeline (Heinken et al. 2023, PMID 36658342).

The model has 2350 reactions, 2130 metabolites and 1430 genes. Metabolites by compartment: cytosol 1714, extracellular space 208, periplasm 208.

Subsystems (reactions, genes):
- Transport, periplasmatic: 435, 0
- Exchange/demand reaction: 226, 110
- Glycerophospholipid metabolism: 206, 68
- Fatty acid synthesis: 131, 11
- Nucleotide interconversion: 84, 68
- Xenobiotics metabolism: 45, 41
- Arginine and proline metabolism: 44, 67
- Cell wall biosynthesis: 38, 40
- Glycolysis/gluconeogenesis: 36, 63
- Vitamin B12 metabolism: 36, 30
- Valine, leucine, and isoleucine metabolism: 35, 39
- Pyruvate metabolism: 33, 64
- Reactions with no subsystem: 32, 21
- Pentose phosphate pathway: 30, 54
- Lipopolysaccharide biosynthesis: 30, 32
- Methionine and cysteine metabolism: 29, 36
- Fructose and mannose metabolism: 29, 59
- Pentose and glucuronate interconversions: 28, 52
- Folate metabolism: 28, 29
- Ubiquinone and other terpenoid-quinone biosynthesis: 24, 18
- Starch and sucrose metabolism: 24, 27
- Citric acid cycle: 23, 39
- Pyrimidine synthesis: 23, 21
- Lysine metabolism: 22, 24
- Flavonoid, isoflavonoid, and polyphenol metabolism: 22, 21
- Fatty acid oxidation: 21, 19
- Glycine, serine, alanine, and threonine metabolism: 21, 36
- Tyrosine metabolism: 20, 30
- Aminosugar metabolism: 20, 29
- NAD metabolism: 20, 30
- Biotin metabolism: 19, 13
- Histidine metabolism: 19, 27
- Terpenoid backbone biosynthesis: 19, 18
- Phenylalanine metabolism: 19, 30
- Miscellaneous: 18, 29
- Peptide metabolism: 18, 9
- Inositol phosphate metabolism: 17, 21
- Purine catabolism: 17, 23
- Propanoate metabolism: 16, 35
- Pyrimidine catabolism: 16, 21
- Tryptophan metabolism: 16, 26
- Vitamin B6 metabolism: 15, 23
- Vitamin B2 metabolism: 15, 18
- Thiamine metabolism: 15, 23
- CoA synthesis: 13, 12
- Glyoxylate and dicarboxylate metabolism: 13, 37
- Glutathione metabolism: 13, 24
- Purine synthesis: 13, 13
- Glutamate metabolism: 12, 18
- Sulfur metabolism: 12, 20
- Alanine and aspartate metabolism: 12, 19
- Drug metabolism: 11, 2
- Sphingolipid metabolism: 10, 7
- Galactose metabolism: 10, 21
- Ascorbate and aldarate metabolism: 9, 16
- Butanoate metabolism: 9, 10
- Aminobenzoate degradation: 9, 11
- Heme synthesis: 9, 11
- Beta-alanine metabolism: 8, 18
- Urea cycle: 8, 20
- N-glycan degradation: 8, 9
- Others: 7, 10
- Plant polysaccharide degradation: 6, 4
- Nucleotide sugar metabolism: 6, 14
- Unassigned: 6, 14
- Methane metabolism: 5, 6
- Cholesterol metabolism: 5, 6
- O-glycan degradation: 5, 4
- Nucleotide salvage pathway: 4, 6
- Phenylpropanoid biosynthesis: 4, 2
- Steroid metabolism: 4, 6
- Squalene and cholesterol synthesis: 4, 7
- Geraniol degradation: 4, 9
- Nitrogen metabolism: 4, 4
- Vitamin A metabolism: 4, 8
- Zeatin biosynthesis: 3, 3
- Fluorobenzoate degradation: 3, 1
- Tetrahydrobiopterin metabolism: 3, 2
- Primary amine metabolism: 3, 3
- Bile acid metabolism: 3, 2
- Fatty acid biosynthesis: 3, 2
- Taurine and hypotaurine metabolism: 3, 7
- Selenoamino acid metabolism: 3, 4
- ROS detoxification: 3, 9
- Toluene degradation: 2, 3
- Atrazine degradation: 2, 2
- Benzoate degradation: 2, 3
- Oxidative phosphorylation: 2, 4
- Biosynthesis of siderophore group nonribosomal peptides: 2, 3
- Nicotine degradation: 2, 3
- tRNA Charging: 2, 3
- Xylene degradation: 2, 2
- Histone phosphorylation: 2, 5
- Limonene and pinene degradation: 2, 3
- Naphthalene degradation: 2, 2
- CoA catabolism: 2, 3
- Isoquinoline alkaloid biosynthesis: 2, 2
- Carbon fixation pathways in prokaryotes: 1, 4
- alpha-Linolenic acid metabolism: 1, 1
- Glycine, serine and threonine metabolism: 1, 1
- Phosphonate and phosphinate metabolism: 1, 1
- Transport, extracellular: 1, 0
- C5-branched dibasic acid metabolism: 1, 2
- Inorganic ion metabolism: 1, 1
- Arachidonic acid metabolism: 1, 2
- D-Arginine and D-ornithine metabolism: 1, 2
- Oxalate metabolism: 1, 2
- Cyanoamino acid metabolism: 1, 3
- Aminophosphonate metabolism: 1, 2
- Lipoate metabolism: 1, 2
- Phosphatidylinositol phosphate metabolism: 1, 1
- Carbon fixation in photosynthetic organisms: 1, 1
- Bile acid synthesis: 1, 5